seed:Acetyl-CoA fermentation to Butyrate in Pseudomonas putida KT2440
Subsystem of Pseudomonas putida KT2440 (brsynth/rptools), a genome-scale metabolic model of Pseudomonas putida KT2440. It holds 4 reactions and 6 genes.

reaction | equation | compartment | EC | gene rule | PMID
R2460D271 | H2O + (2E)-butenoyl-CoA ⇌ (3S)-hydroxybutanoyl-CoA | cytoplasm | 4.2.1.150, 4.2.1.17, 4.2.1.55 | FADB_PSEPK or Q88KS2_PSEPK | -
RDE884053 | (3S)-hydroxybutanoyl-CoA + NAD(+) → H(+) + NADH + acetoacetyl-CoA | cytoplasm | 1.1.1.35 | FADB_PSEPK or Q88KS5_PSEPK | -
R43732CB3_1 | CoA + acetoacetyl-CoA → 2 acetyl-CoA | cytoplasm | 2.3.1.9 | FADA_PSEPK or Q88KS4_PSEPK | -
R43732CB3_2 | CoA + acetoacetyl-CoA ⇌ 2 acetyl-CoA | cytoplasm | 2.3.1.9 | Q88L84_PSEPK | -

Genes: FADB_PSEPK, Q88KS2_PSEPK, FADA_PSEPK, Q88KS4_PSEPK, Q88L84_PSEPK, Q88KS5_PSEPK